iJN1463_naringenin_corrected (SBGlab/introduccion_a_FLYCOP), a genome-scale metabolic model of Pseudomonas putida KT2440: subsystems with one or two reactions
The model file names no subsystems; reactions are grouped by the subsystem or pathway that their identifiers have in BiGG, VMH, KEGG or MetaCyc, so a group may be only a fragment of its pathway.

Other Amino Acid Metabolism
1. Amidase, EC 3.5.1.4
   Acetamide + H2O → Acetate + Ammonium  (cytosol)
   Genes: PP_3846
2. Choline dehydrogenase, EC 1.1.1, 1.1.1.1
   Choline + NAD+ → Betaine aldehyde + H+ + NADH  (cytosol)
   Genes: PP_5064

beta-Alanine metabolism
1. Nalpha-(beta-alanyl)-L-histidine hydrolase IR
   L-Carnosine + H2O → Beta-Alanine + L-Histidine  (cytosol)
   Genes: PP_3844 or PP_0203
2. B alanine pyruvate aminotransferase, EC 2.6.1.18
   Beta-Alanine + Pyruvate ⇌ L-Alanine + Malonate semialdehyde  (cytosol)
   Genes: PP_0596

ROS Detoxification
1. Catalase, EC 1.11.1.21, 1.11.1.6
   2 Hydrogen peroxide → 2 H2O + O2  (cytosol)
   Genes: PP_0115 or PP_3668
2. Superoxide dismutase, EC 1.15.1.1
   2 H+ + 2 Superoxide anion → Hydrogen peroxide + O2  (cytosol)
   Genes: PP_0915 or PP_0946

Sulfite metabolism
1. Cyanide sulfurtransferase, EC 2.8.1.1
   Hydrogen cyanide + Thiosulfate → H+ + Sulfite + Thiocyanate  (cytosol)
   Genes: PP_0398 or PP_4907 or PP_5118

Folate biosynthesis
1. Dihydroneopterin aldolase
   Dihydroneopterin → 2 Amino 4 hydroxy 6 hydroxymethyl 7 8 dihydropteridine + Glycolaldehyde  (cytosol)
   Genes: PP_0392
2. Dihydropteroate synthase
   4-Aminobenzoate + 2 Amino 4 hydroxy 6 hydroxymethyl 7 8 dihydropteridine → Dihydropteroate + H2O  (cytosol)
   Genes: PP_4717

Formaldehyde Metabolism
1. Formaldehyde dismutase
   2 Formaldehyde + H2O ⇌ Formate + H+ + Methanol  (cytosol)
   Genes: PP_0328

Methane metabolism
1. Formate dehydrogenase, EC 1.2.1.2
   Formate + NAD+ → CO2 + NADH  (cytosol)
   Genes: (PP_2183 and PP_2184 and PP_2185 and PP_2186) or (PP_0489 and PP_0490 and PP_0491 and PP_0492)

Glycerolipid metabolism
1. D-Glyceraldehyde dehydrogenase, EC 1.2.1.3
   D-Glyceraldehyde + H2O + NAD+ ⇌ 2 H+ + (R)-Glycerate + NADH  (cytosol)
   Genes: PP_0545 or PP_2694

Purine metabolism
1. Ribosylpyrimidine nucleosidase, EC 3.2.2.1, 3.2.2.8
   Guanosine + H2O → Guanine + D-Ribose  (cytosol)
   Genes: PP_2460
2. DGTP:pyruvate 2-O-phosphotransferase, cytosol, EC 2.7.1.40
   DGDP + H+ + Phosphoenolpyruvate → DGTP + Pyruvate  (cytosol)
   Genes: PP_1362 or PP_4301

Glutathione metabolism
1. Glutathione peridoxase, EC 1.11.1.9
   2 Reduced glutathione + Hydrogen peroxide → Oxidized glutathione + 2 H2O  (cytosol)
   Genes: PP_1874 or PP_1686 or PP_0777
2. 5-Oxoproline amidohydrolase (ATP-hydrolysing) (ir), EC 3.5.2.9
   5-Oxoproline + ATP + 2 H2O → ADP + L-Glutamate + H+ + Phosphate  (cytosol)
   Genes: PP_3515 and PP_3514

Terpenoid backbone biosynthesis
1. Hydroxymethylglutaryl-CoA lyase, EC 4.1.3.4
   Hydroxymethylglutaryl CoA → Acetoacetate + Acetyl-CoA  (cytosol)
   Genes: PP_3540

Heme Degradation
1. Heme oxygenase 1, EC 1.14.99.3
   5 H+ + 3 O2 + 3 NADPH + Protoheme → Biliverdin cytosol + Carbon monoxide + Fe2+ + 3 H2O + 3 NADP+  (cytosol)
   Genes: PP_1005 or PP_2582

Nucleotide Metabolism
1. 5-Methylcytosine aminohydrolase, EC 3.5.4.1
   5-Methylcytosine + H+ + H2O → Ammonium + Thymine  (cytosol)
   Genes: PP_3189
2. CTP synthase  NH3, EC 6.3.4.2
   ATP + Ammonium + UTP → ADP + CTP + 2 H+ + Phosphate  (cytosol)
   Genes: PP_1610

Inositol Metabolism
1. Methylmalonate-semialdehyde dehydrogenase (malonic semialdehyde), EC 1.2.1, 1.2.1.18, 1.2.1.27
   CoA + Malonate semialdehyde + NAD+ → Acetyl-CoA + CO2 + NADH  (cytosol)
   Genes: PP_0597

Central Metabolism
1. 3-oxoacid CoA-transferase (Succinyl-CoA: acetoacetate), EC 2.8.3.5
   Acetoacetate + Succinyl-CoA → Acetoacetyl-CoA + Succinate  (cytosol)
   Genes: PP_3122 and PP_3123

Aromatic Acid Breakdown
1. Phenylacetic acid transport via outer membrane porin
   Phenylacetic acid [extracellular space] ⇌ Phenylacetic acid [periplasm]
   Genes: PP_3271

Cofactor biosynthesis: Vitamin B12
1. Precorrin-8X methylmutase, EC 5.4.99.61
   H+ + Precorrin 8 → Hydrogenobyrinate  (cytosol)
   Genes: PP_4828
2. Precorrin 5 <=> Precorrin 6X, EC 2.1.1.152
   S-Adenosyl-L-methionine + H2O + Precorrin 5 → Acetate + S-Adenosyl-L-homocysteine + H+ + Precorrin 6A  (cytosol)
   Genes: PP_3763

Gluconeogenesis
1. Pyruvate dehydrogenase (lipoamide), EC 1.2.4.1
   H+ + Lipoamide + Pyruvate → S-Acetyldihydrolipoamide + CO2  (cytosol)
   Genes: PP_0339
2. Pyruvate dehydrogenase (dihydrolipoamide) reversible, EC 2.3.1.12, 2.3.1.168
   S-Acetyldihydrolipoamide + CoA ⇌ Acetyl-CoA + Dihydrolipoamide  (cytosol)
   Genes: PP_0338

Aromatic Compounds Degradation, Homogentisate pathway
1. L Phenylalanine tetrahydrobiopterinoxygen oxidoreductase  Tetrahydromonapterin
   O2 + L-Phenylalanine + Tetrahydromonapterin → Dihydromonapterin + H2O + L-Tyrosine  (cytosol)
   Genes: PP_4490 and PP_4491

Energy Metabolism
1. Rubredoxin oxidoreductase
   NADH + 2 Rubredoxin oxidized ⇌ H+ + NAD+ + 2 Rubredoxin reduced  (cytosol)
   Genes: PP_5371 or (PP_5315 and PP_5314)

Nucleotides
1. Sulfate adenylyltransferase, EC 2.7.7.4
   ATP + H+ + Sulfate → Adenosine 5'-phosphosulfate + Diphosphate  (cytosol)
   Genes: PP_1303 and PP_1304
2. Nucleoside-diphosphatase (dUDP), EC 3.6.1.23
   DUDP + H2O → DUMP + H+ + Phosphate  (cytosol)
   Genes: PP_5286

Cofactor and Prosthetic Group Metabolism
1. Hydrogen peroxide reductase (thioredoxin), EC 1.11.1.15, 1.11.1.16
   Hydrogen peroxide + Reduced thioredoxin → 2 H2O + Oxidized thioredoxin  (cytosol)
   Genes: (PP_1235 and PP_5215) or (PP_1235 and PP_0510) or (PP_1235 and PP_5069)

UREA CYCLE
1. Urease, EC 3.5.1.5
   2 H+ + H2O + Urea → CO2 + 2 Ammonium  (cytosol)
   Genes: PP_2843 and PP_2844 and PP_2845 and PP_2842 and PP_2846 and PP_2848 and PP_2849 and PP_2847

Cofactor and Prosthetic Group Biosynthesis, Pantothenate and CoA Biosynthesis
1. ATP:pantetheine-4'-phosphate adenylyltransferase, EC 2.7.7.3
   ATP + 2 H+ + Pantetheine 4'-phosphate → Dephospho-CoA + Diphosphate  (cytosol)
   Genes: PP_5123

Fructose and mannose metabolism
1. Mannose 1 phosphate guanylyltransferase, EC 2.7.7.13
   H+ + GTP + D-Mannose 1-phosphate → GDP-D-mannose + Diphosphate  (cytosol)
   Genes: PP_1277 or PP_1776

Purine metabolism (De novo)
1. Phosphoribosylamine---glycine ligase, EC 6.3.4.13
   ATP + Glycine + 5-Phospho-beta-D-ribosylamine → ADP + N1-(5-Phospho-D-ribosyl)glycinamide + 2 H+ + Phosphate  (cytosol)
   Genes: PP_4823

Alternate Carbon, Butanediol Metabolism
1. Acetoin dehydrogenase
   R Acetoin + CoA + NAD+ → Acetaldehyde + Acetyl-CoA + H+ + NADH  (cytosol)
   Genes: PP_0555 and PP_0554 and PP_0553 and PP_0556

Redox Metabolism
1. Aldehyde dehydrogenase  formaldehyde  NAD, EC 1.2.1.46
   Formaldehyde + H2O + NAD+ → Formate + 2 H+ + NADH  (cytosol)
   Genes: PP_0328 or PP_3970

Biotin metabolism
1. Biotin acetyl CoA carboxylase ligase, EC 6.2.1.11, 6.3.4.10, 6.3.4.11
   ATP + Biotin + H+ → Biotinyl 5 AMP + Diphosphate  (cytosol)
   Genes: PP_0437

Phenylalanine metabolism
1. D Amino acid dehydrogenase  phe D
   FAD + H2O + D-phenylalanine → FADH2 + Ammonium + Phenylpyruvate  (cytosol)
   Genes: PP_5270 or PP_4434 or PP_2246

Pyrimidine metabolism
1. DCTP deaminase, EC 3.5.4.13
   CTP + H+ + H2O → Ammonium + UTP  (cytosol)
   Genes: PP_1100

Benzoate degradation
1. 3-oxoadipyl-CoA thiolase, EC 2.3.1.16, 2.3.1.174
   CoA + 3-Oxoadipyl-CoA → Acetyl-CoA + Succinyl-CoA  (cytosol)
   Genes: PP_3280 or PP_1377

Cofactor and Prosthetic Group Biosynthesis, Thiamine Metabolism
1. 4 hydroxy benzyl alcohol dehydrogenase
   4-Hydroxy-benzyl alcohol + NAD+ ⇌ 4-Hydroxybenzaldehyde + H+ + NADH  (cytosol)